One subsystem of SRR9206439.asm1 (Gibbons-Lab/2021_microbiome_course_data), a genome-scale metabolic model of an organism or community that the file does not name: 54 reactions and 52 genes.
The model file names no subsystems; reactions are grouped by the subsystem or pathway that their identifiers have in BiGG, VMH, KEGG or MetaCyc, so a group may be only a fragment of its pathway.

- Calcium [cytosol] + Sodium [periplasm] <=> Calcium [periplasm] + Sodium [cytosol]. Calcium / sodium antiporter (1:1), encoded by k141_36_58. Rhea 29255, 29256; MetaNetX MNXR96460.
- ATP [cytosol] + Copper [cytosol] + H2O [cytosol] => ADP [cytosol] + Copper [periplasm] + H+ [cytosol] + Phosphate [cytosol]. Copper (Cu+2) ABC transporter (periplasm) (EC 3.6.3.4), encoded by k141_106_140 or k141_75_90. Rhea 10376, 10377; MetaNetX MNXR96950.
- 2-3-dihydroxybenzoylserine trimer-Fe-III [extracellular space] + H+ [periplasm] => 2-3-dihydroxybenzoylserine trimer-Fe-III [periplasm] + H+ [cytosol]. 23dhbsz3  Fe III import, encoded by k141_10_11. MetaNetX MNXR97373.
- ATP [cytosol] + 2-3-dihydroxybenzoylserine trimer-Fe-III [periplasm] + H2O [cytosol] => ADP [cytosol] + 2-3-dihydroxybenzoylserine trimer-Fe-III [cytosol] + H+ [cytosol] + Phosphate [cytosol]. 23dhbsz3 Fe III transport via ABC system periplasm, encoded by k141_108_265 and k141_85_8. MetaNetX MNXR97371.
- FADH2 + 2 2-3-dihydroxybenzoylserine trimer-Fe-III => 2 2-3-dihydroxybenzoylserine trimer + FAD + 2 Fe2+ + 4 H+ in the cytosol. Fe3dhbzs3 Fe III reduction and offloading, no gene assigned. MetaNetX MNXR99539.
- 2-3-dihydroxybenzoylserine trimer + H2O => 2-3-dihydroxybenzoylserine dimer + 2,3-dihydroxybenzoylserine + H+ in the cytosol. 23DHBS polymer hydrolase, no gene assigned. MetaNetX MNXR97376.
- 2-3-dihydroxybenzoylserine dimer + H2O => 2 2,3-dihydroxybenzoylserine + H+ in the cytosol. 23DHBS polymer hydrolase, no gene assigned. MetaNetX MNXR97375.
- ATP [cytosol] + Fe2+ [periplasm] + H2O [cytosol] => ADP [cytosol] + Fe2+ [cytosol] + H+ [cytosol] + Phosphate [cytosol]. Iron (II) transport via ABC system (periplasm), encoded by k141_103_199 or k141_79_150. MetaNetX MNXR99504.
- Fe2+ [periplasm] + H+ [periplasm] => Fe2+ [cytosol] + H+ [cytosol]. Iron (II) transport in via proton symport (periplasm), encoded by k141_97_59. Rhea 29579, 29580; MetaNetX MNXR99501.
- ATP [cytosol] + Fe(III)dicitrate [periplasm] + H2O [cytosol] => ADP [cytosol] + 2 Citrate [cytosol] + Iron (Fe3+) [cytosol] + H+ [cytosol] + Phosphate [cytosol]. Iron transport from ferric-dicitrate via ABC system (periplasm), encoded by k141_85_9 or (k141_103_32 and k141_85_8) or (k141_108_265 and k141_85_8). MetaNetX MNXR99508.
- ATP [cytosol] + Fe-enterobactin [periplasm] + H2O [cytosol] => ADP [cytosol] + Fe-enterobactin [cytosol] + H+ [cytosol] + Phosphate [cytosol]. Fe-enterobactin transport via ABC system (periplasm) (EC 3.6.3.34), encoded by k141_108_265 and k141_85_8. MetaNetX MNXR99546.
- FADH2 + 2 Fe-enterobactin => 2 Enterochelin + FAD + 2 Fe2+ + 2 H+ in the cytosol. Fe-enterobactin reduction (Fe(III)-unloading), no gene assigned. MetaNetX MNXR99543.
- Enterochelin [periplasm] + H+ [periplasm] => Enterochelin [extracellular space] + H+ [cytosol]. Enterochelin transport (secretion periplasm), no gene assigned. MetaNetX MNXR99548.
- 4 Fe2+ + 4 H+ + O2 => 4 Iron (Fe3+) + 2 H2O in the periplasm. Ferroxidase (EC 1.16.3.1), no gene assigned. Rhea 11148, 11149; KEGG R00078; MetaNetX MNXR99561.
- ATP [cytosol] + Iron (Fe3+) [periplasm] + H2O [cytosol] => ADP [cytosol] + Iron (Fe3+) [cytosol] + H+ [cytosol] + Phosphate [cytosol]. Iron (III) transport via ABC system (periplasm to cytoplasm) (EC 3.6.3.30), encoded by k141_103_32 or k141_31_138 or (k141_103_32 and k141_94_126). Rhea 12332, 12333; MetaNetX MNXR99525.
- ATP [cytosol] + H2O [cytosol] + Mercury charged 2 [cytosol] => ADP [cytosol] + H+ [cytosol] + Mercury charged 2 [periplasm] + Phosphate [cytosol]. Mercury (Hg+2) ABC transporter (periplasm), encoded by k141_75_90. MetaNetX MNXR100623.
- Magnesium [periplasm] => Magnesium [cytosol]. Magnesium (+2) transport in via diffusion, encoded by k141_20_19 or k141_71_101. Rhea 29827, 29828; MetaNetX MNXR101507.
- ATP [cytosol] + H2O [cytosol] + Magnesium [periplasm] => ADP [cytosol] + H+ [cytosol] + Magnesium [cytosol] + Phosphate [cytosol]. Magnesium (Mg+2) ABC transporter (ubtake, periplasm) (EC 3.6.3.2), encoded by k141_17_26 or k141_31_52 or (k141_2_38 and k141_71_101). Rhea 10260, 10261; MetaNetX MNXR101505.
- ATP [cytosol] + H2O [cytosol] + Manganese [periplasm] => ADP [cytosol] + H+ [cytosol] + Manganese [cytosol] + Phosphate [cytosol]. Manganese Mn2 transport via ABC system periplasm (EC 3.6.3.35), encoded by k141_106_34 or k141_24_14 or k141_54_20 or k141_79_150. Rhea 17365, 17366; MetaNetX MNXR101680.
- 2 H+ [periplasm] + Sodium [cytosol] => 2 H+ [cytosol] + Sodium [periplasm]. Sodium proton antiporter (H:NA is 2) (periplasm), encoded by k141_97_52. Rhea 29251, 29252; MetaNetX MNXR101915.
- H+ [periplasm] + Sodium [cytosol] => H+ [cytosol] + Sodium [periplasm]. Sodium transport out via proton antiport (cytoplasm to periplasm), encoded by k141_109_7 or k141_78_63 or k141_82_107 or k141_84_21. Rhea 29419, 29420; MetaNetX MNXR101803.
- Ammonium [periplasm] <=> Ammonium [cytosol]. Ammonia reversible transport (periplasm), encoded by k141_74_26 (can also be spontaneous). Rhea 28747, 28748; MetaNetX MNXR101950.
- H+ [periplasm] + Nitrite [periplasm] => H+ [cytosol] + Nitrite [cytosol]. Nitrite transport in via proton symport, reversible (periplasm), encoded by k141_71_36. MetaNetX MNXR101984.
- O2 [periplasm] <=> O2 [cytosol]. O2 transport via diffusion (periplasm), spontaneous (no gene). MetaNetX MNXR102090.
- H+ [periplasm] + Phosphate [periplasm] => H+ [cytosol] + Phosphate [cytosol]. Phosphate reversible transport via symport (periplasm), encoded by k141_9_51. Rhea 29939, 29940; MetaNetX MNXR102872.
- Phosphate [cytosol] => Phosphate [periplasm]. Phosphate export via facillated diffusion (periplasm), encoded by k141_17_13.
- ATP [cytosol] + H2O [cytosol] + Phosphate [periplasm] => ADP [cytosol] + H+ [cytosol] + 2 Phosphate [cytosol]. Phosphate transport via ABC system (uptake, periplasm) (EC 3.6.3.27), encoded by k141_96_6 and k141_96_7 and k141_96_8. Rhea 24440, 24441; MetaNetX MNXR102870.
- ATP [cytosol] + H2O [cytosol] + Salmochelin-S4-Fe-III [periplasm] => ADP [cytosol] + H+ [cytosol] + Phosphate [cytosol] + Salmochelin-S4-Fe-III [cytosol]. Salmochelin S4 Fe III transport via ABC system periplasm, encoded by k141_108_265 and k141_85_8. MetaNetX MNXR104256.
- FADH2 + 2 Salmochelin-S4-Fe-III => FAD + 2 Fe2+ + 4 H+ + 2 Salmochelin-S4 in the cytosol. Salmochelin S4 Fe III reduction Fe III unloading, no gene assigned. MetaNetX MNXR104253.
- H+ [periplasm] + Salmochelin-S4 [periplasm] => H+ [cytosol] + Salmochelin-S4 [extracellular space]. Salmochelin S4 transport secretion periplasm, no gene assigned. MetaNetX MNXR104261.
- Selenite [extracellular space] <=> Selenite [cytosol]. Selenite transport via diffusion, cytosol, no gene assigned. Rhea 34891, 34892; MetaNetX MNXR104325.
- ATP [cytosol] + H2O [cytosol] + Selenate [periplasm] => ADP [cytosol] + H+ [cytosol] + Phosphate [cytosol] + Selenate [cytosol]. Selenatenate transport via ABC system (periplasm), encoded by k141_103_32 or k141_33_8 or k141_94_126.
- Selenate [extracellular space] <=> Selenate [cytosol]. SELt, no gene assigned.
- 2 H+ [periplasm] + Selenate [periplasm] => 2 H+ [cytosol] + Selenate [cytosol]. Selenate transport via proton symport (periplasm), encoded by k141_94_126. MetaNetX MNXR104328.
- ATP [cytosol] + H2O [cytosol] + Selenite [periplasm] => ADP [cytosol] + H+ [cytosol] + Phosphate [cytosol] + Selenite [cytosol]. Selenite ABC transporter (periplasm), encoded by k141_94_126.
- H+ [periplasm] + Selenite [periplasm] => H+ [cytosol] + Selenite [cytosol]. Selenite transport via proton symport (periplasm), encoded by k141_94_126. MetaNetX MNXR104445.
- H+ [periplasm] + Sulfate [periplasm] => H+ [cytosol] + Sulfate [cytosol]. Sulfate transport in via proton symport (periplasm to cytoplasm), encoded by k141_59_67. Rhea 28574, 28575; MetaNetX MNXR104466.
- ATP [cytosol] + H2O [cytosol] + Sulfate [periplasm] => ADP [cytosol] + H+ [cytosol] + Phosphate [cytosol] + Sulfate [cytosol]. Sulfate transport via ABC system (periplasm) (EC 3.6.3.25), encoded by k141_101_7 or k141_33_8 or k141_57_58 or k141_94_126 or k141_96_7 or (k141_57_58 and k141_96_7). Rhea 10192, 10193; MetaNetX MNXR104655.
- ATP [cytosol] + H2O [cytosol] + Thiosulfate [periplasm] => ADP [cytosol] + H+ [cytosol] + Phosphate [cytosol] + Thiosulfate [cytosol]. Thiosulfate transport via ABC system (periplasm) (EC 3.6.3.25), encoded by k141_33_8 or k141_94_126. Rhea 29871, 29872; MetaNetX MNXR104964.
- ATP [cytosol] + Cadmium [cytosol] + H2O [cytosol] => ADP [cytosol] + Cadmium [periplasm] + H+ [cytosol] + Phosphate [cytosol]. Cadmium (Cd+2) ABC transporter (periplasm) (EC 3.6.3.3, 3.6.3.46), encoded by k141_75_90. Rhea 12132, 12133; MetaNetX MNXR96495.
- Cadmium [periplasm] => Cadmium [cytosol]. Cadmium (+2) transport in via permease (no H+), no gene assigned. Rhea 28707, 28708; MetaNetX MNXR96499.
- 2 Chloride [cytosol] + H+ [periplasm] => 2 Chloride [periplasm] + H+ [cytosol]. Chloride transport out via proton antiport (2:1) (periplasm), encoded by k141_33_109 or k141_9_64. Rhea 29567, 29568; MetaNetX MNXR96796.
- Chloride [periplasm] => Chloride [cytosol]. Chloride ion transport in via diffusion (periplasm), no gene assigned.
- ATP [cytosol] + Co2+ [cytosol] + H2O [cytosol] => ADP [cytosol] + Co2+ [periplasm] + H+ [cytosol] + Phosphate [cytosol]. Cobalt (Co+2) ABC transporter (periplasm), encoded by k141_103_32 or k141_75_90. Rhea 32779, 32780; MetaNetX MNXR96819.
- Co2+ [periplasm] => Co2+ [cytosol]. Cobalt transport in via permease (no H+), encoded by k141_20_19. Rhea 28578, 28579; MetaNetX MNXR96821.
- ATP [cytosol] + Co2+ [periplasm] + H2O [cytosol] => ADP [cytosol] + Co2+ [cytosol] + H+ [cytosol] + Phosphate [cytosol]. Cobalt II transport via ABC system periplasm I, encoded by k141_103_32 or k141_78_72. Rhea 32779, 32780; MetaNetX MNXR96862.
- ATP [cytosol] + H2O [cytosol] + Potassium [periplasm] => ADP [cytosol] + H+ [cytosol] + Potassium [cytosol] + Phosphate [cytosol]. Potassium ABC transporter (periplasm) (EC 3.6.3.10, 3.6.3.12), encoded by (k141_26_1 and k141_26_2) or (k141_26_1 and k141_26_2 and k141_26_3) or (k141_26_1 and k141_26_2 and k141_26_3 and k141_26_5). Rhea 16777, 16778; MetaNetX MNXR100657.
- H+ [periplasm] + Potassium [cytosol] => H+ [cytosol] + Potassium [periplasm]. Potassium transport out via proton antiport (periplasm), encoded by k141_109_7 or k141_43_122 or k141_71_81. Rhea 29467, 29468; MetaNetX MNXR100939.
- H+ [periplasm] + Potassium [periplasm] => H+ [cytosol] + Potassium [cytosol]. Potassium transport in via proton symport (periplasm), encoded by k141_2_40 or k141_2_52 or k141_71_44 or k141_9_82. Rhea 28490, 28491; MetaNetX MNXR100951.
- ATP [cytosol] + H2O [cytosol] + Nickel [cytosol] => ADP [cytosol] + H+ [cytosol] + Nickel [periplasm] + Phosphate [cytosol]. Nickle (Ni+2) ABC transporter (periplasm) (EC 3.6.3.24), encoded by k141_75_90. Rhea 15557, 15558; MetaNetX MNXR101955.
- Nickel [periplasm] => Nickel [cytosol]. Nickel (+2) transport in via permease (no H+), encoded by k141_20_19. Rhea 29831, 29832; MetaNetX MNXR101958.
- ATP [cytosol] + H2O [cytosol] + Nickel [periplasm] => ADP [cytosol] + H+ [cytosol] + Nickel [cytosol] + Phosphate [cytosol]. Nickel transport via ABC system (uptake, periplasm) (EC 3.6.3.24), encoded by k141_100_7 or k141_103_32 or k141_108_201 or k141_31_52. Rhea 15557, 15558; MetaNetX MNXR101959.
- ATP [cytosol] + H2O [cytosol] + Zinc [cytosol] => ADP [cytosol] + H+ [cytosol] + Phosphate [cytosol] + Zinc [periplasm]. Zinc (Zn+2) ABC transporter, efflux (periplasm) (EC 3.6.3.5), encoded by k141_75_90. Rhea 20621, 20622; MetaNetX MNXR105277.
- ATP [cytosol] + H2O [cytosol] + Zinc [periplasm] => ADP [cytosol] + H+ [cytosol] + Phosphate [cytosol] + Zinc [cytosol]. Zinc (Zn+2) transport via ABC system (periplasm) (EC 3.6.3.5), encoded by k141_106_34 or k141_54_20 or (k141_54_20 and k141_79_150). Rhea 29795, 29796; MetaNetX MNXR105281.

Genes: k141_36_58, k141_75_90, k141_33_109, k141_9_64, k141_103_32, k141_20_19, k141_106_140, k141_78_72, k141_108_265, k141_85_8, k141_10_11, k141_103_199, k141_79_150, k141_97_59, k141_85_9, k141_31_138, k141_94_126, k141_26_1, k141_26_2, k141_26_3, k141_26_5, k141_2_40, k141_2_52, k141_71_44, k141_9_82, k141_109_7, k141_43_122, k141_71_81, k141_71_101, k141_17_26, k141_31_52, k141_2_38, k141_106_34, k141_24_14, k141_54_20, k141_97_52, k141_78_63, k141_82_107, k141_84_21, k141_74_26, k141_100_7, k141_108_201, k141_71_36, k141_9_51, k141_17_13, k141_96_6, k141_96_7, k141_96_8, k141_33_8, k141_59_67, k141_101_7, k141_57_58

Subsystem: Inorganic Ion Transport and Metabolism